Transport [c, gm] in Saccharomyces cerevisiae S288C
Subsystem of Model Exported from COBRA Toolbox (hongzhonglu/yeast_GEM_multi_omics_analysis), a genome-scale metabolic model of Saccharomyces cerevisiae S288C. It holds 6 reactions.

reaction | equation | compartment | EC | gene rule | PMID
H2O transport, cytoplasm-Golgi membrane | H2O (s_0803) <-> H2O (s_2994) | cytoplasm | - | - | -
phosphate transport, cytoplasm-Golgi membrane | phosphate (s_1322) <-> phosphate (s_2995) | cytoplasm | - | - | -
H+ transport, cytoplasm-Golgi membrane | H+ (s_0794) <-> H+ (s_3146) | cytoplasm | - | - | -
carbon dioxide transport, cytoplasm-Golgi membrane | carbon dioxide (s_0456) <-> carbon dioxide (s_3147) | cytoplasm | - | - | -
ATP transport, cytoplasm-Golgi membrane | ATP (s_0434) <-> ATP (s_3359) | cytoplasm | - | - | -
ADP transport, cytoplasm-Golgi membrane | ADP (s_0394) <-> ADP (s_3360) | cytoplasm | - | - | -